AGORA2 Staphylococcus epidermidis UC7032: Galactose metabolism
Organism: Staphylococcus epidermidis UC7032
6 reactions and 10 genes.

1. 6-phospho-beta-galactosidase (6PGALSZ2i), EC 3.2.1.85
   H2O + Lactose 6-phosphate ⇌ 6-Phospho-D-galactose + beta D-glucose  (cytosol)
   Genes: L086_RS08945 or WP_002447347.1

2. galactose-6-phosphate isomerase (GAL6PI), EC 5.3.1.26
   6-Phospho-D-galactose ⇌ D-Tagatose 6-phosphate  (cytosol)
   Genes: L086_RS08975 or L086_RS08970

3. 2-dehydro-3-deoxy-6-phosphogalactonate aldolase (DDPGALA), EC 4.1.2.21
   2-Dehydro-3-deoxy-D-galactonate 6-phosphate ⇌ Glyceraldehyde 3-phosphate + Pyruvate  (cytosol)
   Genes: folB [WP_001832204.1] or L086_RS00470

4. Tagatose-bisphosphate aldolase (TGBPA), EC 4.1.2.40
   D-Tagatose 1,6-biphosphate ⇌ Dihydroxyacetone phosphate + Glyceraldehyde 3-phosphate  (cytosol)
   Genes: L086_RS08960

5. UTP-Glucose-1-Phosphate Uridylyltransferase (GALU), EC 2.7.7.9
   D-Glucose 1-phosphate + H+ + UTP ⇌ Diphosphate + UDPglucose  (cytosol)
   Genes: WP_038812725.1 or L086_RS05965

6. UDPglucose 4-Epimerase (UDPG4E), EC 5.1.3.2
   UDPglucose ⇌ UDP-D-galactose(2-)  (cytosol)
   Genes: WP_002496960.1